One subsystem of SRR9220773.asm1 (Gibbons-Lab/2021_microbiome_course_data), a genome-scale metabolic model of an organism or community that the file does not name: 4 reactions and 7 genes.
The model file names no subsystems; reactions are grouped by the subsystem or pathway that their identifiers have in BiGG, VMH, KEGG or MetaCyc, so a group may be only a fragment of its pathway.

reaction | equation | compartment | EC | gene rule | PMID
Methylglyoxal synthase | Dihydroxyacetone phosphate -> Methylglyoxal + Phosphate | cytosol | 4.2.3.3 | k141_20_710 (can also be spontaneous) | -
Aldose reductase (methylglyoxal) | H+ + Methylglyoxal + NADPH -> Acetol cytosol + NADP+ | cytosol | 1.1.1.- | k141_15_77 or k141_20_108 or k141_20_22 or k141_20_414 or k141_20_851 | -
D-Lactaldehyde:NAD+ 1-oxidoreductase | H+ + Methylglyoxal + NADH -> D-Lactaldehyde + NAD+ | cytosol | 1.1.1.78, 1.1.1.79 | k141_15_77 | -
Lacaldehyde reductase (R-propane-1,2-diol forming) | H+ + D-Lactaldehyde + NADH <-> (R)-Propane-1,2-diol + NAD+ | cytosol | 1.1.1.77 | k141_15_77 or k141_20_666 | -

Subsystem: Methylglyoxal Metabolism